One subsystem of AGORA2 Escherichia coli PA40, a genome-scale metabolic model of Escherichia coli PA40, version 2.01: 14 reactions and 14 genes.

1. 4-amino-5-hydroxymethyl-2-methylpyrimidine synthetase
   5-amino-1-(5-phospho-D-ribosyl)imidazole + H2O => 4-Amino-5-hydroxymethyl-2-methylpyrimidine + glycolaldehyde + 0.5 O2 + phosphate  (cytosol)
   Genes: BE99_RS01480
   MetaNetX MNXR80464

2. hydroxymethylpyrimidine kinase (ATP), EC 2.7.1.49
   4-Amino-5-hydroxymethyl-2-methylpyrimidine + ATP => 4-Amino-2-methyl-5-phosphomethylpyrimidine + ADP + H+  (cytosol)
   Genes: BE99_RS11185
   MetaNetX MNXR2985

3. phosphomethylpyrimidine kinase, EC 2.7.4.7
   4-Amino-2-methyl-5-phosphomethylpyrimidine + ATP => 2-Methyl-4-amino-5-hydroxymethylpyrimidine diphosphate + ADP  (cytosol)
   Genes: 1005508.3.3187_18.peg
   MetaNetX MNXR69768

4. thiamine-phosphate diphosphorylase, EC 2.5.1.3
   2-Methyl-4-amino-5-hydroxymethylpyrimidine diphosphate + 4-Methyl-5-(2-phosphoethyl)-thiazole + H+ => Diphosphate + Thiamin monophosphate  (cytosol)
   Genes: BE99_RS01485
   MetaNetX MNXR55960

5. Thiamin Phosphatase, EC 3.1.3.1, 3.1.3.100, 3.1.3.2
   H2O + Thiamin monophosphate => phosphate + Thiamin  (cytosol)
   KEGG R02135; MetaNetX MNXR104823

6. thiamine kinase, EC 2.7.1.89
   ATP + Thiamin => ADP + H+ + Thiamin monophosphate  (cytosol)
   Genes: BE99_RS17140

7. thiamine-phosphate kinase, EC 2.7.4.16
   ATP + Thiamin monophosphate => ADP + Thiamine diphosphate  (cytosol)
   Genes: BE99_RS21940

8. Thiamine-phosphate diphosphorylase
   2-Methyl-4-amino-5-hydroxymethylpyrimidine diphosphate + 4-Methyl-5-[2-(phosphonooxy)ethyl]-1,3-thiazole-2-carboxylate + 2 H+ <=> CO2 + Diphosphate + Thiamin monophosphate  (cytosol)
   Genes: 1005508.3.5311_5.peg

9. 4-amino-2-methyl-5-phosphomethylpyrimidine synthetase
   5-amino-1-(5-phospho-D-ribosyl)imidazole + H2O + NAD+ => 4-Amino-2-methyl-5-phosphomethylpyrimidine + 2 Formate + 3 H+ + NADH  (cytosol)
   MetaNetX MNXR68362

10. 4-amino-2-methyl-5-phosphomethylpyrimidine synthetase
   5-amino-1-(5-phospho-D-ribosyl)imidazole + S-Adenosyl-L-methionine => 4-Amino-2-methyl-5-phosphomethylpyrimidine + carbon monoxide + 5-Deoxyadenosine + Formate + 2 H+ + L-methionine  (cytosol)
   Genes: 1005508.3.5312_16.peg

11. hydroxyethylthiazole kinase, EC 2.7.1.50
   4-Methyl-5-(2-hydroxyethyl)-thiazole + ATP => 4-Methyl-5-(2-phosphoethyl)-thiazole + ADP + H+  (cytosol)
   Genes: BE99_RS11180
   MetaNetX MNXR2946

12. tRNA uracil 4-sulfurtransferase
   Adenylyl-[ThiS protein] + S-sulfanylcysteine-[IscS protein] + NADPH <=> AMP + HS-[IscS protein] + NADP+ + Thiocarboxy-[ThiS protein]  (cytosol)
   Genes: 1005508.3.710_15.peg

13. Thiazole synthase
   1-deoxy-D-xylulose 5-phosphate + Iminoglycine + Thiocarboxy-[ThiS protein] <=> 2-[(2R,5Z)-2-Carboxy-4-methylthiazol-5(2H)-ylidene]ethyl phosphate + 2 H2O + H+ + [ThiS protein]  (cytosol)
   Genes: 1005508.3.5308.peg

14. thiazole phosphate synthesis
   ATP + L-cysteine + 1-deoxy-D-xylulose 5-phosphate + L-tyrosine => 4-Hydroxy-benzyl alcohol + 4-Methyl-5-(2-phosphoethyl)-thiazole + L-alanine + AMP + CO2 + H2O + H+ + Diphosphate  (cytosol)
   Genes: unknown genes and BE99_RS01500 and BE99_RS01490 and BE99_RS01495 and unknown gene
   MetaNetX MNXR69971

Subsystem: Thiamine metabolism